867914.5 (emmamglass/PATHGENN): Phenylalanine metabolism
Organism: Staphylococcus aureus LAC
12 reactions and 21 genes.
The model file names no subsystems; reactions are grouped by the subsystem or pathway that their identifiers have in BiGG, VMH, KEGG or MetaCyc, so a group may be only a fragment of its pathway.
Gene identifiers with a prefix, such as ebw:BWG_0239, appear to be sequence matches in KEGG and can belong to other species.

reaction | equation | compartment | EC | gene rule | PMID
2-oxopent-4-enoate hydratase | Oxopent-4-enoate + H2O <=> 4-Hydroxy-2-oxovalerate | cytosol | 4.2.1.80 | ebw:BWG_0239 | -
N-Benzoylglycine amidohydrolase | Hippurate + H2O <=> Benzoate + Glycine | cytosol | 3.5.1.32 | ccup:BKK81_02780 or rhx:AMK02_PB00005 or aak:AA2016_6286 or ngg:RG540_CH38170 | -
2-phenylacetamide amidohydrolase | 2-Phenylacetamide + H2O + H+ <=> PACT + NH3 | cytosol | 3.5.1.4 | lagg:B0E33_10030 or vei:Veis_0353 | -
Phenylacetate-Coa Ligase | ATP + CoA + PACT => PPi + AMP + 2 H+ + Phenylacetyl-CoA | cytosol | 6.2.1.30 | dov:DSCO28_35770 or dwd:DSCW_47150 or dalk:DSCA_28400 or dba:Dbac_1405 | -
phenylacetyl-CoA:quinone oxidoreductase | 2 Chinone + Phenylacetyl-CoA + H2O <=> Phenylglyoxylyl-CoA + 2 Quinol | cytosol | 1.17.5.1 | azi:AzCIB_2846 | -
phenylglyoxylyl-CoA hydrolase | H2O + Phenylglyoxylyl-CoA => Benzoylformate + CoA + H+ | cytosol | 3.1.2.25 | azi:AzCIB_2846 | -
Acetaldehyde Dehydrogenase (Acetylating) | NAD + CoA + Acetaldehyde <=> NADH + Acetyl-CoA + H+ | cytosol | 1.2.1.10 | sac:SACOL0135 | -
Succinyl-CoA:acetyl-CoA C-acyltransferase | Acetyl-CoA + Succinyl-CoA <=> 3-Oxoadipyl-CoA + CoA | cytosol | 2.3.1.-, 2.3.1.16, 2.3.1.174 | sac:SACOL0211 | -
Caffeoyl-CoA O-methyltransferase | Caffeoyl-CoA + S-Adenosyl-L-methionine <=> Feruloyl-CoA + S-Adenosyl-homocysteine + H+ | cytosol | 2.1.1.104 | bce:BC4378 | -
2,3-Dehydroadipyl-Coa Hydratase | (3S)-3-Hydroxyadipyl-CoA <=> 5-Carboxy-2-pentenoyl-CoA + H2O | cytosol | 4.2.1.17 | dex:HWD60_13890 | -
Phenylalanine Transaminase | L-Glutamate + Phenylpyruvate <=> 2-Oxoglutarate + L-Phenylalanine | cytosol | 2.6.1.1, 2.6.1.5, 2.6.1.57 | sau:SA0679 or tphg:FUT81_09625 or mdv:C5Q96_00430 or sac:SACOL2701 | -
D-Phenylalanine:2-oxoglutarate aminotransferase | D-Phenylalanine + 2-Oxoglutarate <=> Phenylpyruvate + D-Glutamate | cytosol | 2.6.1.21 | sac:SACOL1800 | -

Genes: ebw:BWG_0239, ccup:BKK81_02780, rhx:AMK02_PB00005, aak:AA2016_6286, ngg:RG540_CH38170, azi:AzCIB_2846, lagg:B0E33_10030, vei:Veis_0353, sau:SA0679, tphg:FUT81_09625, mdv:C5Q96_00430, sac:SACOL2701, sac:SACOL0135, sac:SACOL0211, dov:DSCO28_35770, dwd:DSCW_47150, dalk:DSCA_28400, dba:Dbac_1405, sac:SACOL1800, bce:BC4378, dex:HWD60_13890